# beta-Lactam resistance - Escherichia coli W
KEGG pathway ell01501
Organism: Escherichia coli W (Prokaryotes > Bacteria > Enterobacteria > Escherichia)
Genes are placed on KEGG's reference pathway by orthology. The organism may not use every step.
Class: Human Diseases > Drug resistance: antimicrobial

The beta-lactam antibiotics are the most widely used group of antibiotics, which exert their effect by interfering with the structural crosslinking of peptidoglycans in bacterial cell walls. Over the past decades, a rapid increase in the number of beta-lactam-resistant clinical isolates is observed. Bacterial resistance to beta-lactam antibiotics can be achieved by any of the following strategies: producing inactivating enzymes called beta-lactamases, altering the beta-lactam targets of penicillin-binding proteins (PBPs), reducing transport of beta-lactams into the periplasmic space via changes in porins, and using the mechanisms for exclusion of beta-lactams by way of efflux pumps. Resistance may result from intrinsic properties of organisms, through gene mutations, and through plasmid- and transposon-specified genes.

Interactions and regulation (reference wiring, genes placed by orthology):
* ompF/ompN2 activates beta-Lactam antibiotics.
* beta-Lactam antibiotics inhibits mrcA, mrdA, ftsI and the complex of acrB + acrA + tolC.
* beta-Lactam antibiotics indirectly activates ampG and oppA group (oppA, mppA, oppB, oppC, oppD, oppF).
* oppA group indirectly activates nagZ.
* ampG indirectly activates nagZ.
* ompC activates beta-Lactam antibiotics.
* ampC inhibits beta-Lactam antibiotics.

Genes:
* nagZ (WFL_05935): beta-hexosaminidase [K01207; EC 3.2.1.52]
* ampC (WFL_21965): beta-lactamase/D-alanine carboxypeptidase [K01467; EC 3.5.2.6]
* acrA (WFL_02655): multidrug efflux system transporter AcrA [K03585]
* ftsI (WFL_00405): peptidoglycan synthase FtsI [K03587; EC 3.4.16.4]
* mrcA (WFL_17835): penicillin-binding protein 1a [K05366; EC 2.4.99.28, 3.4.16.4]
* mrdA (WFL_03425): penicillin-binding protein 2 [K05515; EC 3.4.16.4]
* ampG (WFL_02500): muropeptide transporter [K08218]
* ompC (WFL_11825): outer membrane porin protein C [K09475]
* ompF (WFL_05060): outer membrane protein F [K09476]
* ompN2 (WFL_10485): Outer membrane protein N precursor [K09476]
* oppF (WFL_06525): oligopeptide ABC transporter ATP-binding protein OppF [K10823]
* tolC (WFL_16140): outer membrane channel protein [K12340]
* oppA (WFL_06505): oligopeptide ABC transporter substrate-binding protein OppA [K15580]
* mppA (WFL_06965): murein tripeptide (L-ala-gamma-D-glutamyl-meso-DAP) transporter subunit [K15580]
* oppB (WFL_06510): oligopeptide transporter permease [K15581]
* oppC (WFL_06515): oligopeptide ABC transporter permease OppC [K15582]
* oppD (WFL_06520): oligopeptide transporter ATP-binding component [K15583]
* acrB (WFL_02650): multidrug efflux system protein AcrB [K18138]
* WFL_01700: release factor H-coupled RctB family protein [K18148]
